Carnitine shuttle (mitochondrial) in Homo sapiens (part 2 of 2)
Subsystem of MCF-7 (SysBioChalmers/EnzymeConstrained_humanModels), a genome-scale metabolic model of Homo sapiens. It holds 213 reactions and 5 genes.

112. (reversible)
   eicosadienoylcarnitine [cytosol] + L-carnitine [mitochondria] => eicosadienoylcarnitine [mitochondria] + L-carnitine [cytosol]
   Genes: SLC25A20 or SLC25A29 or SLC22A4

113. HMR 2769
   eicosadienoylcarnitine [mitochondria] + L-carnitine [cytosol] => eicosadienoylcarnitine [cytosol] + L-carnitine [mitochondria]
   Genes: SLC25A20 or SLC25A29 or SLC22A4

114. (No1)
   (9E)-tetradecenoyl-CoA [mitochondria] + L-carnitine [mitochondria] + 0.00574384 prot_P23786 [extracellular] => CoA [mitochondria] + tetradecenoylcarnitine(5) [mitochondria]
   Genes: CPT2

115. (reversible) (No1)
   CoA [mitochondria] + tetradecenoylcarnitine(5) [mitochondria] + 0.00574384 prot_P23786 [extracellular] => (9E)-tetradecenoyl-CoA [mitochondria] + L-carnitine [mitochondria]
   Genes: CPT2

116. (No1)
   (7Z)-tetradecenoyl-CoA [mitochondria] + L-carnitine [mitochondria] + 0.00574384 prot_P23786 [extracellular] => CoA [mitochondria] + tetradecenoylcarnitine(7) [mitochondria]
   Genes: CPT2

117. (reversible) (No1)
   CoA [mitochondria] + tetradecenoylcarnitine(7) [mitochondria] + 0.00574384 prot_P23786 [extracellular] => (7Z)-tetradecenoyl-CoA [mitochondria] + L-carnitine [mitochondria]
   Genes: CPT2

118. (No1)
   5-tetradecenoyl-CoA [mitochondria] + L-carnitine [mitochondria] + 0.00574384 prot_P23786 [extracellular] => CoA [mitochondria] + tetradecenoylcarnitine(9) [mitochondria]
   Genes: CPT2

119. (reversible) (No1)
   CoA [mitochondria] + tetradecenoylcarnitine(9) [mitochondria] + 0.00574384 prot_P23786 [extracellular] => 5-tetradecenoyl-CoA [mitochondria] + L-carnitine [mitochondria]
   Genes: CPT2

120. (No1)
   9-heptadecenoyl-CoA [mitochondria] + L-carnitine [mitochondria] + 0.00574384 prot_P23786 [extracellular] => CoA [mitochondria] + heptadecenoylcarnitine(8) [mitochondria]
   Genes: CPT2

121. (reversible) (No1)
   CoA [mitochondria] + heptadecenoylcarnitine(8) [mitochondria] + 0.00574384 prot_P23786 [extracellular] => 9-heptadecenoyl-CoA [mitochondria] + L-carnitine [mitochondria]
   Genes: CPT2

122. (No1)
   (13Z)-octadecenoyl-CoA [mitochondria] + L-carnitine [mitochondria] + 0.00574384 prot_P23786 [extracellular] => CoA [mitochondria] + octadecenoylcarnitine(5) [mitochondria]
   Genes: CPT2

123. (reversible) (No1)
   CoA [mitochondria] + octadecenoylcarnitine(5) [mitochondria] + 0.00574384 prot_P23786 [extracellular] => (13Z)-octadecenoyl-CoA [mitochondria] + L-carnitine [mitochondria]
   Genes: CPT2

124. (No1)
   (9E)-octadecenoyl-CoA [mitochondria] + L-carnitine [mitochondria] + 0.00574384 prot_P23786 [extracellular] => (9E)-octadecenoylcarnitine [mitochondria] + CoA [mitochondria]
   Genes: CPT2

125. (reversible) (No1)
   (9E)-octadecenoylcarnitine [mitochondria] + CoA [mitochondria] + 0.00574384 prot_P23786 [extracellular] => (9E)-octadecenoyl-CoA [mitochondria] + L-carnitine [mitochondria]
   Genes: CPT2

126. (No1)
   (7Z)-octadecenoyl-CoA [mitochondria] + L-carnitine [mitochondria] + 0.00574384 prot_P23786 [extracellular] => CoA [mitochondria] + octadecenoylcarnitine(11) [mitochondria]
   Genes: CPT2

127. (reversible) (No1)
   CoA [mitochondria] + octadecenoylcarnitine(11) [mitochondria] + 0.00574384 prot_P23786 [extracellular] => (7Z)-octadecenoyl-CoA [mitochondria] + L-carnitine [mitochondria]
   Genes: CPT2

128. (No1)
   (6Z,9Z)-octadecadienoyl-CoA [mitochondria] + L-carnitine [mitochondria] + 0.00574384 prot_P23786 [extracellular] => (6Z,9Z)-octadecadienoylcarnitine [mitochondria] + CoA [mitochondria]
   Genes: CPT2

129. (reversible) (No1)
   (6Z,9Z)-octadecadienoylcarnitine [mitochondria] + CoA [mitochondria] + 0.00574384 prot_P23786 [extracellular] => (6Z,9Z)-octadecadienoyl-CoA [mitochondria] + L-carnitine [mitochondria]
   Genes: CPT2

130. (No1)
   (13Z)-eicosenoyl-CoA [mitochondria] + L-carnitine [mitochondria] + 0.00574384 prot_P23786 [extracellular] => CoA [mitochondria] + eicosenoylcarnitine(7) [mitochondria]
   Genes: CPT2

131. (reversible) (No1)
   CoA [mitochondria] + eicosenoylcarnitine(7) [mitochondria] + 0.00574384 prot_P23786 [extracellular] => (13Z)-eicosenoyl-CoA [mitochondria] + L-carnitine [mitochondria]
   Genes: CPT2

132. (No1)
   (11Z)-eicosenoyl-CoA [mitochondria] + L-carnitine [mitochondria] + 0.00574384 prot_P23786 [extracellular] => CoA [mitochondria] + eicosenoylcarnitine(9) [mitochondria]
   Genes: CPT2

133. (reversible) (No1)
   CoA [mitochondria] + eicosenoylcarnitine(9) [mitochondria] + 0.00574384 prot_P23786 [extracellular] => (11Z)-eicosenoyl-CoA [mitochondria] + L-carnitine [mitochondria]
   Genes: CPT2

134. (No1)
   9-eicosenoyl-CoA [mitochondria] + L-carnitine [mitochondria] + 0.00574384 prot_P23786 [extracellular] => CoA [mitochondria] + eicosenoylcarnitine(11) [mitochondria]
   Genes: CPT2

135. (reversible) (No1)
   CoA [mitochondria] + eicosenoylcarnitine(11) [mitochondria] + 0.00574384 prot_P23786 [extracellular] => 9-eicosenoyl-CoA [mitochondria] + L-carnitine [mitochondria]
   Genes: CPT2

136. (No1)
   (8Z,11Z)-eicosadienoyl-CoA [mitochondria] + L-carnitine [mitochondria] + 0.00574384 prot_P23786 [extracellular] => (8Z,11Z)-eicosadienoylcarnitine [mitochondria] + CoA [mitochondria]
   Genes: CPT2

137. (reversible) (No1)
   (8Z,11Z)-eicosadienoylcarnitine [mitochondria] + CoA [mitochondria] + 0.00574384 prot_P23786 [extracellular] => (8Z,11Z)-eicosadienoyl-CoA [mitochondria] + L-carnitine [mitochondria]
   Genes: CPT2

138. (No1)
   (5Z,8Z,11Z)-eicosatrienoyl-CoA [mitochondria] + L-carnitine [mitochondria] + 0.00574384 prot_P23786 [extracellular] => (5Z,8Z,11Z)-eicosatrienoylcarnitine [mitochondria] + CoA [mitochondria]
   Genes: CPT2

139. (reversible) (No1)
   (5Z,8Z,11Z)-eicosatrienoylcarnitine [mitochondria] + CoA [mitochondria] + 0.00574384 prot_P23786 [extracellular] => (5Z,8Z,11Z)-eicosatrienoyl-CoA [mitochondria] + L-carnitine [mitochondria]
   Genes: CPT2

140. (No1)
   (13Z)-docosenoyl-CoA [mitochondria] + L-carnitine [mitochondria] + 0.00574384 prot_P23786 [extracellular] => CoA [mitochondria] + docosenoylcarnitine [mitochondria]
   Genes: CPT2

141. (reversible) (No1)
   CoA [mitochondria] + docosenoylcarnitine [mitochondria] + 0.00574384 prot_P23786 [extracellular] => (13Z)-docosenoyl-CoA [mitochondria] + L-carnitine [mitochondria]
   Genes: CPT2

142. (No1)
   (11Z)-docosenoyl-CoA [mitochondria] + L-carnitine [mitochondria] + 0.00574384 prot_P23786 [extracellular] => CoA [mitochondria] + docosenoylcarnitine(11) [mitochondria]
   Genes: CPT2

143. (reversible) (No1)
   CoA [mitochondria] + docosenoylcarnitine(11) [mitochondria] + 0.00574384 prot_P23786 [extracellular] => (11Z)-docosenoyl-CoA [mitochondria] + L-carnitine [mitochondria]
   Genes: CPT2

144. (No1)
   (6Z,9Z,12Z,15Z)-octadecatetraenoyl-CoA [mitochondria] + L-carnitine [mitochondria] + 0.00574384 prot_P23786 [extracellular] => (6Z,9Z,12Z,15Z)-octadecatetraenoylcarnitine [mitochondria] + CoA [mitochondria]
   Genes: CPT2

145. (reversible) (No1)
   (6Z,9Z,12Z,15Z)-octadecatetraenoylcarnitine [mitochondria] + CoA [mitochondria] + 0.00574384 prot_P23786 [extracellular] => (6Z,9Z,12Z,15Z)-octadecatetraenoyl-CoA [mitochondria] + L-carnitine [mitochondria]
   Genes: CPT2

146. (No1)
   (8Z,11Z,14Z,17Z)-eicosatetraenoyl-CoA [mitochondria] + L-carnitine [mitochondria] + 0.00574384 prot_P23786 [extracellular] => (8Z,11Z,14Z,17Z)-eicosatetraenoylcarnitine [mitochondria] + CoA [mitochondria]
   Genes: CPT2

147. (reversible) (No1)
   (8Z,11Z,14Z,17Z)-eicosatetraenoylcarnitine [mitochondria] + CoA [mitochondria] + 0.00574384 prot_P23786 [extracellular] => (8Z,11Z,14Z,17Z)-eicosatetraenoyl-CoA [mitochondria] + L-carnitine [mitochondria]
   Genes: CPT2

148. (No1)
   (5Z,8Z,11Z,14Z,17Z)-eicosapentaenoyl-CoA [mitochondria] + L-carnitine [mitochondria] + 0.00574384 prot_P23786 [extracellular] => (5Z,8Z,11Z,14Z,17Z)-eicosapentaenoylcarnitine [mitochondria] + CoA [mitochondria]
   Genes: CPT2

149. (reversible) (No1)
   (5Z,8Z,11Z,14Z,17Z)-eicosapentaenoylcarnitine [mitochondria] + CoA [mitochondria] + 0.00574384 prot_P23786 [extracellular] => (5Z,8Z,11Z,14Z,17Z)-eicosapentaenoyl-CoA [mitochondria] + L-carnitine [mitochondria]
   Genes: CPT2

150. (No1)
   (7Z,10Z,13Z,16Z,19Z)-docosapentaenoyl-CoA [mitochondria] + L-carnitine [mitochondria] + 0.00574384 prot_P23786 [extracellular] => (7Z,10Z,13Z,16Z,19Z)-docosapentaenoylcarnitine [mitochondria] + CoA [mitochondria]
   Genes: CPT2

151. (reversible) (No1)
   (7Z,10Z,13Z,16Z,19Z)-docosapentaenoylcarnitine [mitochondria] + CoA [mitochondria] + 0.00574384 prot_P23786 [extracellular] => (7Z,10Z,13Z,16Z,19Z)-docosapentaenoyl-CoA [mitochondria] + L-carnitine [mitochondria]
   Genes: CPT2

152. (No1)
   (4Z,7Z,10Z,13Z,16Z,19Z)-docosahexaenoyl-CoA [mitochondria] + L-carnitine [mitochondria] + 0.00574384 prot_P23786 [extracellular] => CoA [mitochondria] + docosahexaenoylcarnitine [mitochondria]
   Genes: CPT2

153. (reversible) (No1)
   CoA [mitochondria] + docosahexaenoylcarnitine [mitochondria] + 0.00574384 prot_P23786 [extracellular] => (4Z,7Z,10Z,13Z,16Z,19Z)-docosahexaenoyl-CoA [mitochondria] + L-carnitine [mitochondria]
   Genes: CPT2

154. (No1)
   (11Z,14Z,17Z)-eicosatrienoyl-CoA [mitochondria] + L-carnitine [mitochondria] + 0.00574384 prot_P23786 [extracellular] => (11Z,14Z,17Z)-eicosatrienoylcarnitine [mitochondria] + CoA [mitochondria]
   Genes: CPT2

155. (reversible) (No1)
   (11Z,14Z,17Z)-eicosatrienoylcarnitine [mitochondria] + CoA [mitochondria] + 0.00574384 prot_P23786 [extracellular] => (11Z,14Z,17Z)-eicosatrienoyl-CoA [mitochondria] + L-carnitine [mitochondria]
   Genes: CPT2

156. (No1)
   13,16,19-docosatrienoyl-CoA [mitochondria] + L-carnitine [mitochondria] + 0.00574384 prot_P23786 [extracellular] => 13,16,19-docosatrienoylcarnitine [mitochondria] + CoA [mitochondria]
   Genes: CPT2

157. (reversible) (No1)
   13,16,19-docosatrienoylcarnitine [mitochondria] + CoA [mitochondria] + 0.00574384 prot_P23786 [extracellular] => 13,16,19-docosatrienoyl-CoA [mitochondria] + L-carnitine [mitochondria]
   Genes: CPT2

158. (No1)
   10,13,16,19-docosatetraenoyl-CoA [mitochondria] + L-carnitine [mitochondria] + 0.00574384 prot_P23786 [extracellular] => 10,13,16,19-docosatetraenoylcarnitine [mitochondria] + CoA [mitochondria]
   Genes: CPT2

159. (reversible) (No1)
   10,13,16,19-docosatetraenoylcarnitine [mitochondria] + CoA [mitochondria] + 0.00574384 prot_P23786 [extracellular] => 10,13,16,19-docosatetraenoyl-CoA [mitochondria] + L-carnitine [mitochondria]
   Genes: CPT2

160. (No1)
   (7Z,10Z,13Z,16Z)-docosatetraenoyl-CoA [mitochondria] + L-carnitine [mitochondria] + 0.00574384 prot_P23786 [extracellular] => CoA [mitochondria] + ocosatetraenoylcarnitine [mitochondria]
   Genes: CPT2

161. (reversible) (No1)
   CoA [mitochondria] + ocosatetraenoylcarnitine [mitochondria] + 0.00574384 prot_P23786 [extracellular] => (7Z,10Z,13Z,16Z)-docosatetraenoyl-CoA [mitochondria] + L-carnitine [mitochondria]
   Genes: CPT2

162. (No1)
   (4Z,7Z,10Z,13Z,16Z)-docosapentaenoyl-CoA [mitochondria] + L-carnitine [mitochondria] + 0.00574384 prot_P23786 [extracellular] => (4Z,7Z,10Z,13Z,16Z)-docosapentaenoylcarnitine [mitochondria] + CoA [mitochondria]
   Genes: CPT2

163. (reversible) (No1)
   (4Z,7Z,10Z,13Z,16Z)-docosapentaenoylcarnitine [mitochondria] + CoA [mitochondria] + 0.00574384 prot_P23786 [extracellular] => (4Z,7Z,10Z,13Z,16Z)-docosapentaenoyl-CoA [mitochondria] + L-carnitine [mitochondria]
   Genes: CPT2

164. (No1)
   (11Z,14Z)-eicosadienoyl-CoA [mitochondria] + L-carnitine [mitochondria] + 0.00574384 prot_P23786 [extracellular] => CoA [mitochondria] + eicosadienoylcarnitine [mitochondria]
   Genes: CPT2

165. (reversible) (No1)
   CoA [mitochondria] + eicosadienoylcarnitine [mitochondria] + 0.00574384 prot_P23786 [extracellular] => (11Z,14Z)-eicosadienoyl-CoA [mitochondria] + L-carnitine [mitochondria]
   Genes: CPT2

166. (No1)
   (13Z,16Z)-docosadienoyl-CoA [mitochondria] + L-carnitine [mitochondria] + 0.00574384 prot_P23786 [extracellular] => (13Z,16Z)-docosadienoylcarnitine [mitochondria] + CoA [mitochondria]
   Genes: CPT2

167. (reversible) (No1)
   (13Z,16Z)-docosadienoylcarnitine [mitochondria] + CoA [mitochondria] + 0.00574384 prot_P23786 [extracellular] => (13Z,16Z)-docosadienoyl-CoA [mitochondria] + L-carnitine [mitochondria]
   Genes: CPT2

168. (No1)
   10,13,16-docosatrienoyl-CoA [mitochondria] + L-carnitine [mitochondria] + 0.00574384 prot_P23786 [extracellular] => 10,13,16-docosatrienoylcarnitine [mitochondria] + CoA [mitochondria]
   Genes: CPT2

169. (reversible) (No1)
   10,13,16-docosatrienoylcarnitine [mitochondria] + CoA [mitochondria] + 0.00574384 prot_P23786 [extracellular] => 10,13,16-docosatrienoyl-CoA [mitochondria] + L-carnitine [mitochondria]
   Genes: CPT2

170. (reversible) (No1)
   butyryl-CoA [mitochondria] + L-carnitine [mitochondria] + 0.00574384 prot_P23786 [extracellular] => CoA [mitochondria] + O-butanoylcarnitine [mitochondria]
   Genes: CPT2

171. (No1)
   CoA [mitochondria] + O-butanoylcarnitine [mitochondria] + 0.00574384 prot_P23786 [extracellular] => butyryl-CoA [mitochondria] + L-carnitine [mitochondria]
   Genes: CPT2

172. (reversible) (No1)
   L-carnitine [mitochondria] + octanoyl-CoA [mitochondria] + 0.000756888 prot_Q9UKG9 [extracellular] => CoA [mitochondria] + L-octanoylcarnitine [mitochondria]
   Genes: CROT

173. (reversible)
   L-carnitine [cytosol] + L-octanoylcarnitine [mitochondria] => L-carnitine [mitochondria] + L-octanoylcarnitine [cytosol]
   Genes: SLC25A20

174. (reversible) (No1)
   acetyl-CoA [mitochondria] + L-carnitine [mitochondria] + 0.00574384 prot_P23786 [extracellular] => CoA [mitochondria] + O-acetylcarnitine [mitochondria]
   Genes: CPT2

175. (No1)
   CoA [mitochondria] + O-acetylcarnitine [mitochondria] + 0.00574384 prot_P23786 [extracellular] => acetyl-CoA [mitochondria] + L-carnitine [mitochondria]
   Genes: CPT2

176. (reversible) (No1)
   L-carnitine [mitochondria] + propanoyl-CoA [mitochondria] + 0.00574384 prot_P23786 [extracellular] => CoA [mitochondria] + O-propanoylcarnitine [mitochondria]
   Genes: CPT2

177. (No1)
   CoA [mitochondria] + O-propanoylcarnitine [mitochondria] + 0.00574384 prot_P23786 [extracellular] => L-carnitine [mitochondria] + propanoyl-CoA [mitochondria]
   Genes: CPT2

178. (reversible) (No1)
   L-carnitine [mitochondria] + malonyl-CoA [mitochondria] + 0.00574384 prot_P23786 [extracellular] => CoA [mitochondria] + malonyl-carnitin [mitochondria]
   Genes: CPT2

179. (No1)
   CoA [mitochondria] + malonyl-carnitin [mitochondria] + 0.00574384 prot_P23786 [extracellular] => L-carnitine [mitochondria] + malonyl-CoA [mitochondria]
   Genes: CPT2

180. (reversible) (No1)
   L-carnitine [mitochondria] + tridecanoyl-CoA [mitochondria] + 0.00574384 prot_P23786 [extracellular] => CoA [mitochondria] + tridecanoylcarnitine [mitochondria]
   Genes: CPT2

181. (No1)
   CoA [mitochondria] + tridecanoylcarnitine [mitochondria] + 0.00574384 prot_P23786 [extracellular] => L-carnitine [mitochondria] + tridecanoyl-CoA [mitochondria]
   Genes: CPT2

182. (reversible) (No1)
   L-carnitine [mitochondria] + myristoyl-CoA [mitochondria] + 0.00574384 prot_P23786 [extracellular] => CoA [mitochondria] + tetradecanoylcarnitine [mitochondria]
   Genes: CPT2

183. (No1)
   CoA [mitochondria] + tetradecanoylcarnitine [mitochondria] + 0.00574384 prot_P23786 [extracellular] => L-carnitine [mitochondria] + myristoyl-CoA [mitochondria]
   Genes: CPT2

184. (reversible) (No1)
   L-carnitine [mitochondria] + pentadecanoyl-CoA [mitochondria] + 0.00574384 prot_P23786 [extracellular] => CoA [mitochondria] + pentadecanoylcarnitine [mitochondria]
   Genes: CPT2

185. (No1)
   CoA [mitochondria] + pentadecanoylcarnitine [mitochondria] + 0.00574384 prot_P23786 [extracellular] => L-carnitine [mitochondria] + pentadecanoyl-CoA [mitochondria]
   Genes: CPT2

186. (reversible) (No1)
   L-carnitine [mitochondria] + palmitoyl-CoA [mitochondria] + 0.00574384 prot_P23786 [extracellular] => CoA [mitochondria] + L-palmitoylcarnitine [mitochondria]
   Genes: CPT2

187. (No1)
   CoA [mitochondria] + L-palmitoylcarnitine [mitochondria] + 0.00574384 prot_P23786 [extracellular] => L-carnitine [mitochondria] + palmitoyl-CoA [mitochondria]
   Genes: CPT2

188. (reversible) (No1)
   L-carnitine [mitochondria] + palmitoleoyl-CoA [mitochondria] + 0.00574384 prot_P23786 [extracellular] => CoA [mitochondria] + palmitoleoyl-carnitine [mitochondria]
   Genes: CPT2

189. (No1)
   CoA [mitochondria] + palmitoleoyl-carnitine [mitochondria] + 0.00574384 prot_P23786 [extracellular] => L-carnitine [mitochondria] + palmitoleoyl-CoA [mitochondria]
   Genes: CPT2

190. (reversible) (No1)
   L-carnitine [mitochondria] + stearoyl-CoA [mitochondria] + 0.00574384 prot_P23786 [extracellular] => CoA [mitochondria] + stearoylcarnitine [mitochondria]
   Genes: CPT2

191. (No1)
   CoA [mitochondria] + stearoylcarnitine [mitochondria] + 0.00574384 prot_P23786 [extracellular] => L-carnitine [mitochondria] + stearoyl-CoA [mitochondria]
   Genes: CPT2

192. (reversible) (No1)
   cis-vaccenoyl-CoA [mitochondria] + L-carnitine [mitochondria] + 0.00574384 prot_P23786 [extracellular] => CoA [mitochondria] + octadecenoylcarnitine(7) [mitochondria]
   Genes: CPT2

193. (No1)
   CoA [mitochondria] + octadecenoylcarnitine(7) [mitochondria] + 0.00574384 prot_P23786 [extracellular] => cis-vaccenoyl-CoA [mitochondria] + L-carnitine [mitochondria]
   Genes: CPT2

194. (reversible) (No1)
   L-carnitine [mitochondria] + oleoyl-CoA [mitochondria] + 0.00574384 prot_P23786 [extracellular] => CoA [mitochondria] + L-oleoylcarnitine [mitochondria]
   Genes: CPT2

195. (No1)
   CoA [mitochondria] + L-oleoylcarnitine [mitochondria] + 0.00574384 prot_P23786 [extracellular] => L-carnitine [mitochondria] + oleoyl-CoA [mitochondria]
   Genes: CPT2

196. (reversible) (No1)
   L-carnitine [mitochondria] + nonadecanoyl-CoA [mitochondria] + 0.00574384 prot_P23786 [extracellular] => CoA [mitochondria] + nonadecanoylcarnitine [mitochondria]
   Genes: CPT2

197. (No1)
   CoA [mitochondria] + nonadecanoylcarnitine [mitochondria] + 0.00574384 prot_P23786 [extracellular] => L-carnitine [mitochondria] + nonadecanoyl-CoA [mitochondria]
   Genes: CPT2

198. (reversible) (No1)
   eicosanoyl-CoA [mitochondria] + L-carnitine [mitochondria] + 0.00574384 prot_P23786 [extracellular] => CoA [mitochondria] + eicosanoylcarnitine [mitochondria]
   Genes: CPT2

199. (No1)
   CoA [mitochondria] + eicosanoylcarnitine [mitochondria] + 0.00574384 prot_P23786 [extracellular] => eicosanoyl-CoA [mitochondria] + L-carnitine [mitochondria]
   Genes: CPT2

200. (reversible) (No1)
   heneicosanoyl-CoA [mitochondria] + L-carnitine [mitochondria] + 0.00574384 prot_P23786 [extracellular] => CoA [mitochondria] + heneicosanoylcarnitine [mitochondria]
   Genes: CPT2

201. (No1)
   CoA [mitochondria] + heneicosanoylcarnitine [mitochondria] + 0.00574384 prot_P23786 [extracellular] => heneicosanoyl-CoA [mitochondria] + L-carnitine [mitochondria]
   Genes: CPT2

202. (reversible) (No1)
   docosanoyl-CoA [mitochondria] + L-carnitine [mitochondria] + 0.00574384 prot_P23786 [extracellular] => CoA [mitochondria] + docosanoylcarnitine [mitochondria]
   Genes: CPT2

203. (No1)
   CoA [mitochondria] + docosanoylcarnitine [mitochondria] + 0.00574384 prot_P23786 [extracellular] => docosanoyl-CoA [mitochondria] + L-carnitine [mitochondria]
   Genes: CPT2

204. (reversible) (No1)
   L-carnitine [mitochondria] + linolenoyl-CoA [mitochondria] + 0.00574384 prot_P23786 [extracellular] => CoA [mitochondria] + octadecatrienoylcarnitine [mitochondria]
   Genes: CPT2

205. (No1)
   CoA [mitochondria] + octadecatrienoylcarnitine [mitochondria] + 0.00574384 prot_P23786 [extracellular] => L-carnitine [mitochondria] + linolenoyl-CoA [mitochondria]
   Genes: CPT2

206. (reversible) (No1)
   gamma-linolenoyl-CoA [mitochondria] + L-carnitine [mitochondria] + 0.00574384 prot_P23786 [extracellular] => CoA [mitochondria] + gamma-linolenoylcarnitine [mitochondria]
   Genes: CPT2

207. (No1)
   CoA [mitochondria] + gamma-linolenoylcarnitine [mitochondria] + 0.00574384 prot_P23786 [extracellular] => gamma-linolenoyl-CoA [mitochondria] + L-carnitine [mitochondria]
   Genes: CPT2

208. (reversible) (No1)
   dihomo-gamma-linolenoyl-CoA [mitochondria] + L-carnitine [mitochondria] + 0.00574384 prot_P23786 [extracellular] => CoA [mitochondria] + eicosatrienoylcarnitine [mitochondria]
   Genes: CPT2

209. (No1)
   CoA [mitochondria] + eicosatrienoylcarnitine [mitochondria] + 0.00574384 prot_P23786 [extracellular] => dihomo-gamma-linolenoyl-CoA [mitochondria] + L-carnitine [mitochondria]
   Genes: CPT2

210. (reversible) (No1)
   arachidonyl-CoA [mitochondria] + L-carnitine [mitochondria] + 0.00574384 prot_P23786 [extracellular] => arachidonyl-carnitine [mitochondria] + CoA [mitochondria]
   Genes: CPT2

211. (No1)
   arachidonyl-carnitine [mitochondria] + CoA [mitochondria] + 0.00574384 prot_P23786 [extracellular] => arachidonyl-CoA [mitochondria] + L-carnitine [mitochondria]
   Genes: CPT2

212. (No1)
   CoA [mitochondria] + L-octanoylcarnitine [mitochondria] + 0.000756888 prot_Q9UKG9 [extracellular] => L-carnitine [mitochondria] + octanoyl-CoA [mitochondria]
   Genes: CROT

213. (No1)
   CoA [mitochondria] + linoleic-carnitine [mitochondria] + 0.00574384 prot_P23786 [extracellular] => L-carnitine [mitochondria] + linoleoyl-CoA [mitochondria]
   Genes: CPT2